A KEGG organism pathway
Organism: Burkholderia mallei NCTC 10247 (Prokaryotes > Bacteria > Betaproteobacteria > Burkholderia)
Genes are placed on KEGG's reference pathway by orthology. The organism may not use every step.

## Reaction sequence 1
1. Acetyl-[acyl-carrier protein] + Malonyl-[acyl-carrier protein] => Acetoacetyl-[acp]. Acetyl-[acyl-carrier protein] + Malonyl-[acyl-carrier protein] <=> Acetoacetyl-[acp] + CO2 + Acyl-carrier protein (R04355, EC 2.3.1.179). Catalysed by 3-oxoacyl-[acyl-carrier-protein] synthase II: fabF (BMA10247_1798).
2. Acetoacetyl-[acp] => (3R)-3-Hydroxybutanoyl-[acyl-carrier protein]. (3R)-3-Hydroxybutanoyl-[acyl-carrier protein] + NADP+ <=> Acetoacetyl-[acp] + NADPH + H+ (R04533, EC 1.1.1.100). Catalysed by 3-oxoacyl-[acyl-carrier protein] reductase: BMA10247_0361, tsaC (BMA10247_1592), fabG (BMA10247_1800), BMA10247_A0940, BMA10247_A1272.
3. (3R)-3-Hydroxybutanoyl-[acyl-carrier protein] => But-2-enoyl-[acyl-carrier protein]. (3R)-3-Hydroxybutanoyl-[acyl-carrier protein] <=> But-2-enoyl-[acyl-carrier protein] + H2O (R04428, EC 4.2.1.59). Catalysed by 3-hydroxyacyl-[acyl-carrier-protein] dehydratase: fabZ (BMA10247_1316).
4. But-2-enoyl-[acyl-carrier protein] => Butyryl-[acp]. Butyryl-[acp] + NAD+ <=> But-2-enoyl-[acyl-carrier protein] + NADH + H+ (R04429, EC 1.3.1.9). Catalysed by enoyl-[acyl-carrier protein] reductase I: fabI (BMA10247_1384), BMA10247_A1486; enoyl-[acyl-carrier protein] reductase / trans-2-enoyl-CoA reductase (NAD+): BMA10247_0692. Alternatively: Butyryl-[acp] + NADP+ <=> But-2-enoyl-[acyl-carrier protein] + NADPH + H+ (R04430, EC 1.3.1.10). Catalysed by enoyl-[acyl-carrier protein] reductase I: fabI, BMA10247_A1486.
5. Butyryl-[acp] + Malonyl-[acyl-carrier protein] => 3-Oxohexanoyl-[acp]. Butyryl-[acp] + Malonyl-[acyl-carrier protein] <=> 3-Oxohexanoyl-[acp] + CO2 + Acyl-carrier protein (R04952, EC 2.3.1.179). Catalysed by 3-oxoacyl-[acyl-carrier-protein] synthase II: fabF.
6. 3-Oxohexanoyl-[acp] => (3R)-3-Hydroxyhexanoyl-[acyl-carrier protein]. (3R)-3-Hydroxyhexanoyl-[acyl-carrier protein] + NADP+ <=> 3-Oxohexanoyl-[acp] + NADPH + H+ (R04953, EC 1.1.1.100). Catalysed by 3-oxoacyl-[acyl-carrier protein] reductase: BMA10247_0361, tsaC, fabG, BMA10247_A0940, BMA10247_A1272.
7. (3R)-3-Hydroxyhexanoyl-[acyl-carrier protein] => trans-Hex-2-enoyl-[acp]. (3R)-3-Hydroxyhexanoyl-[acyl-carrier protein] <=> trans-Hex-2-enoyl-[acp] + H2O (R04954, EC 4.2.1.59). Catalysed by 3-hydroxyacyl-[acyl-carrier-protein] dehydratase: fabZ.
8. trans-Hex-2-enoyl-[acp] => Hexanoyl-[acp]. Hexanoyl-[acp] + NAD+ <=> trans-Hex-2-enoyl-[acp] + NADH + H+ (R04955, EC 1.3.1.9). Catalysed by enoyl-[acyl-carrier protein] reductase I: fabI, BMA10247_A1486; enoyl-[acyl-carrier protein] reductase / trans-2-enoyl-CoA reductase (NAD+): BMA10247_0692. Alternatively: Hexanoyl-[acp] + NADP+ <=> trans-Hex-2-enoyl-[acp] + NADPH + H+ (R04956, EC 1.3.1.10). Catalysed by enoyl-[acyl-carrier protein] reductase I: fabI, BMA10247_A1486.
9. Hexanoyl-[acp] + Malonyl-[acyl-carrier protein] => 3-Oxooctanoyl-[acp]. Hexanoyl-[acp] + Malonyl-[acyl-carrier protein] <=> 3-Oxooctanoyl-[acp] + CO2 + Acyl-carrier protein (R04957, EC 2.3.1.179). Catalysed by 3-oxoacyl-[acyl-carrier-protein] synthase II: fabF.
10. 3-Oxooctanoyl-[acp] => (3R)-3-Hydroxyoctanoyl-[acyl-carrier protein]. (3R)-3-Hydroxyoctanoyl-[acyl-carrier protein] + NADP+ <=> 3-Oxooctanoyl-[acp] + NADPH + H+ (R04536, EC 1.1.1.100). Catalysed by 3-oxoacyl-[acyl-carrier protein] reductase: BMA10247_0361, tsaC, fabG, BMA10247_A0940, BMA10247_A1272.
11. (3R)-3-Hydroxyoctanoyl-[acyl-carrier protein] => trans-Oct-2-enoyl-[acp]. (3R)-3-Hydroxyoctanoyl-[acyl-carrier protein] <=> trans-Oct-2-enoyl-[acp] + H2O (R04537, EC 4.2.1.59). Catalysed by 3-hydroxyacyl-[acyl-carrier-protein] dehydratase: fabZ.
12. trans-Oct-2-enoyl-[acp] => Octanoyl-[acp]. Octanoyl-[acp] + NAD+ <=> trans-Oct-2-enoyl-[acp] + NADH + H+ (R04958, EC 1.3.1.9). Catalysed by enoyl-[acyl-carrier protein] reductase I: fabI, BMA10247_A1486; enoyl-[acyl-carrier protein] reductase / trans-2-enoyl-CoA reductase (NAD+): BMA10247_0692. Alternatively: Octanoyl-[acp] + NADP+ <=> trans-Oct-2-enoyl-[acp] + NADPH + H+ (R04959, EC 1.3.1.10). Catalysed by enoyl-[acyl-carrier protein] reductase I: fabI, BMA10247_A1486.
13. Octanoyl-[acp] + Malonyl-[acyl-carrier protein] => 3-Oxodecanoyl-[acp]. Octanoyl-[acp] + Malonyl-[acyl-carrier protein] <=> 3-Oxodecanoyl-[acp] + CO2 + Acyl-carrier protein (R04960, EC 2.3.1.179). Catalysed by 3-oxoacyl-[acyl-carrier-protein] synthase II: fabF.
14. 3-Oxodecanoyl-[acp] => (3R)-3-Hydroxydecanoyl-[acyl-carrier protein]. (3R)-3-Hydroxydecanoyl-[acyl-carrier protein] + NADP+ <=> 3-Oxodecanoyl-[acp] + NADPH (R04534, EC 1.1.1.100). Catalysed by 3-oxoacyl-[acyl-carrier protein] reductase: BMA10247_0361, tsaC, fabG, BMA10247_A0940, BMA10247_A1272.
15. (3R)-3-Hydroxydecanoyl-[acyl-carrier protein] => trans-Dec-2-enoyl-[acp]. (3R)-3-Hydroxydecanoyl-[acyl-carrier protein] <=> trans-Dec-2-enoyl-[acp] + H2O (R04535, EC 4.2.1.59). Catalysed by 3-hydroxyacyl-[acyl-carrier-protein] dehydratase: fabZ.
16. trans-Dec-2-enoyl-[acp] => Decanoyl-[acp]. Decanoyl-[acp] + NAD+ <=> trans-Dec-2-enoyl-[acp] + NADH + H+ (R04961, EC 1.3.1.9). Catalysed by enoyl-[acyl-carrier protein] reductase I: fabI, BMA10247_A1486; enoyl-[acyl-carrier protein] reductase / trans-2-enoyl-CoA reductase (NAD+): BMA10247_0692. Alternatively: Decanoyl-[acp] + NADP+ <=> trans-Dec-2-enoyl-[acp] + NADPH + H+ (R04962, EC 1.3.1.10). Catalysed by enoyl-[acyl-carrier protein] reductase I: fabI, BMA10247_A1486.
17. Decanoyl-[acp] + Malonyl-[acyl-carrier protein] => 3-Oxododecanoyl-[acp]. Decanoyl-[acp] + Malonyl-[acyl-carrier protein] <=> 3-Oxododecanoyl-[acp] + CO2 + Acyl-carrier protein (R04963, EC 2.3.1.179). Catalysed by 3-oxoacyl-[acyl-carrier-protein] synthase II: fabF.
18. 3-Oxododecanoyl-[acp] => (3R)-3-Hydroxydodecanoyl-[acyl-carrier protein]. (3R)-3-Hydroxydodecanoyl-[acyl-carrier protein] + NADP+ <=> 3-Oxododecanoyl-[acp] + NADPH + H+ (R04964, EC 1.1.1.100). Catalysed by 3-oxoacyl-[acyl-carrier protein] reductase: BMA10247_0361, tsaC, fabG, BMA10247_A0940, BMA10247_A1272.
19. (3R)-3-Hydroxydodecanoyl-[acyl-carrier protein] => trans-Dodec-2-enoyl-[acp]. (3R)-3-Hydroxydodecanoyl-[acyl-carrier protein] <=> trans-Dodec-2-enoyl-[acp] + H2O (R04965, EC 4.2.1.59). Catalysed by 3-hydroxyacyl-[acyl-carrier-protein] dehydratase: fabZ.
20. trans-Dodec-2-enoyl-[acp] => Dodecanoyl-[acyl-carrier protein]. Dodecanoyl-[acyl-carrier protein] + NAD+ <=> trans-Dodec-2-enoyl-[acp] + NADH + H+ (R04724, EC 1.3.1.9). Catalysed by enoyl-[acyl-carrier protein] reductase I: fabI, BMA10247_A1486; enoyl-[acyl-carrier protein] reductase / trans-2-enoyl-CoA reductase (NAD+): BMA10247_0692. Alternatively: Dodecanoyl-[acyl-carrier protein] + NADP+ <=> trans-Dodec-2-enoyl-[acp] + NADPH + H+ (R04725, EC 1.3.1.10). Catalysed by enoyl-[acyl-carrier protein] reductase I: fabI, BMA10247_A1486.
21. Dodecanoyl-[acyl-carrier protein] + Malonyl-[acyl-carrier protein] => 3-Oxotetradecanoyl-[acp]. Dodecanoyl-[acyl-carrier protein] + Malonyl-[acyl-carrier protein] <=> 3-Oxotetradecanoyl-[acp] + CO2 + Acyl-carrier protein (R04726, EC 2.3.1.179). Catalysed by 3-oxoacyl-[acyl-carrier-protein] synthase II: fabF.
22. 3-Oxotetradecanoyl-[acp] => (3R)-3-Hydroxytetradecanoyl-[acyl-carrier protein]. (3R)-3-Hydroxytetradecanoyl-[acyl-carrier protein] + NADP+ <=> 3-Oxotetradecanoyl-[acp] + NADPH + H+ (R04566, EC 1.1.1.100). Catalysed by 3-oxoacyl-[acyl-carrier protein] reductase: BMA10247_0361, tsaC, fabG, BMA10247_A0940, BMA10247_A1272.
23. (3R)-3-Hydroxytetradecanoyl-[acyl-carrier protein] => trans-Tetradec-2-enoyl-[acp]. (3R)-3-Hydroxytetradecanoyl-[acyl-carrier protein] <=> trans-Tetradec-2-enoyl-[acp] + H2O (R04568, EC 4.2.1.59). Catalysed by 3-hydroxyacyl-[acyl-carrier-protein] dehydratase: fabZ.
24. trans-Tetradec-2-enoyl-[acp] => Tetradecanoyl-[acp]. Tetradecanoyl-[acp] + NAD+ <=> trans-Tetradec-2-enoyl-[acp] + NADH + H+ (R04966, EC 1.3.1.9). Catalysed by enoyl-[acyl-carrier protein] reductase I: fabI, BMA10247_A1486; enoyl-[acyl-carrier protein] reductase / trans-2-enoyl-CoA reductase (NAD+): BMA10247_0692. Alternatively: Tetradecanoyl-[acp] + NADP+ <=> trans-Tetradec-2-enoyl-[acp] + NADPH + H+ (R04967, EC 1.3.1.10). Catalysed by enoyl-[acyl-carrier protein] reductase I: fabI, BMA10247_A1486.
25. Tetradecanoyl-[acp] + Malonyl-[acyl-carrier protein] => 3-Oxohexadecanoyl-[acp]. Tetradecanoyl-[acp] + Malonyl-[acyl-carrier protein] <=> 3-Oxohexadecanoyl-[acp] + CO2 + Acyl-carrier protein (R04968, EC 2.3.1.179). Catalysed by 3-oxoacyl-[acyl-carrier-protein] synthase II: fabF.
26. 3-Oxohexadecanoyl-[acp] => (3R)-3-Hydroxypalmitoyl-[acyl-carrier protein]. (3R)-3-Hydroxypalmitoyl-[acyl-carrier protein] + NADP+ <=> 3-Oxohexadecanoyl-[acp] + NADPH + H+ (R04543, EC 1.1.1.100). Catalysed by 3-oxoacyl-[acyl-carrier protein] reductase: BMA10247_0361, tsaC, fabG, BMA10247_A0940, BMA10247_A1272.
27. (3R)-3-Hydroxypalmitoyl-[acyl-carrier protein] => trans-Hexadec-2-enoyl-[acp]. (3R)-3-Hydroxypalmitoyl-[acyl-carrier protein] <=> trans-Hexadec-2-enoyl-[acp] + H2O (R04544, EC 4.2.1.59). Catalysed by 3-hydroxyacyl-[acyl-carrier-protein] dehydratase: fabZ.
28. trans-Hexadec-2-enoyl-[acp] => Hexadecanoyl-[acp]. Hexadecanoyl-[acp] + NAD+ <=> trans-Hexadec-2-enoyl-[acp] + NADH + H+ (R04969, EC 1.3.1.9). Catalysed by enoyl-[acyl-carrier protein] reductase I: fabI, BMA10247_A1486; enoyl-[acyl-carrier protein] reductase / trans-2-enoyl-CoA reductase (NAD+): BMA10247_0692. Alternatively: Hexadecanoyl-[acp] + NADP+ <=> trans-Hexadec-2-enoyl-[acp] + NADPH + H+ (R04970, EC 1.3.1.10). Catalysed by enoyl-[acyl-carrier protein] reductase I: fabI, BMA10247_A1486.

## Reaction sequence 2
1. Palmitoyl-CoA => trans-Hexadec-2-enoyl-CoA. Palmitoyl-CoA + FAD <=> trans-Hexadec-2-enoyl-CoA + FADH2 (R01279, EC 1.3.8.7, 1.3.8.8). Catalysed by acyl-CoA dehydrogenase: BMA10247_0436, BMA10247_2510, BMA10247_2890, BMA10247_A0278; long-chain-acyl-CoA dehydrogenase: BMA10247_2728.
2. trans-Hexadec-2-enoyl-CoA <=> (S)-3-Hydroxyhexadecanoyl-CoA. (S)-3-Hydroxyhexadecanoyl-CoA <=> trans-Hexadec-2-enoyl-CoA + H2O (R04738, EC 4.2.1.17). Catalysed by enoyl-CoA hydratase: BMA10247_A1899; 3-hydroxyacyl-CoA dehydrogenase / enoyl-CoA hydratase / 3-hydroxybutyryl-CoA epimerase: BMA10247_2730.
3. (S)-3-Hydroxyhexadecanoyl-CoA <=> 3-Oxopalmitoyl-CoA. (S)-3-Hydroxyhexadecanoyl-CoA + NAD+ <=> 3-Oxopalmitoyl-CoA + NADH + H+ (R04737, EC 1.1.1.35). Catalysed by 3-hydroxyacyl-CoA dehydrogenase / enoyl-CoA hydratase / 3-hydroxybutyryl-CoA epimerase: BMA10247_2730; 3-hydroxyacyl-CoA dehydrogenase: BMA10247_1201, BMA10247_2411, BMA10247_2809.
4. 3-Oxopalmitoyl-CoA <=> Tetradecanoyl-CoA + Acetyl-CoA. Tetradecanoyl-CoA + Acetyl-CoA <=> CoA + 3-Oxopalmitoyl-CoA (R03991, EC 2.3.1.16). Catalysed by acetyl-CoA acyltransferase: BMA10247_1199, BMA10247_2412.
5. Tetradecanoyl-CoA => trans-Tetradec-2-enoyl-CoA. Tetradecanoyl-CoA + FAD <=> trans-Tetradec-2-enoyl-CoA + FADH2 (R03990, EC 1.3.8.7, 1.3.8.8). Catalysed by acyl-CoA dehydrogenase: BMA10247_0436, BMA10247_2510, BMA10247_2890, BMA10247_A0278; long-chain-acyl-CoA dehydrogenase: BMA10247_2728.
6. trans-Tetradec-2-enoyl-CoA <=> (S)-3-Hydroxytetradecanoyl-CoA. (S)-3-Hydroxytetradecanoyl-CoA <=> trans-Tetradec-2-enoyl-CoA + H2O (R04740, EC 4.2.1.17). Catalysed by enoyl-CoA hydratase: BMA10247_A1899; 3-hydroxyacyl-CoA dehydrogenase / enoyl-CoA hydratase / 3-hydroxybutyryl-CoA epimerase: BMA10247_2730.
7. (S)-3-Hydroxytetradecanoyl-CoA <=> 3-Oxotetradecanoyl-CoA. (S)-3-Hydroxytetradecanoyl-CoA + NAD+ <=> 3-Oxotetradecanoyl-CoA + NADH (R04739, EC 1.1.1.35). Catalysed by 3-hydroxyacyl-CoA dehydrogenase / enoyl-CoA hydratase / 3-hydroxybutyryl-CoA epimerase: BMA10247_2730; 3-hydroxyacyl-CoA dehydrogenase: BMA10247_1201, BMA10247_2411, BMA10247_2809.
8. 3-Oxotetradecanoyl-CoA <=> Lauroyl-CoA + Acetyl-CoA. Lauroyl-CoA + Acetyl-CoA <=> CoA + 3-Oxotetradecanoyl-CoA (R03858, EC 2.3.1.16). Catalysed by acetyl-CoA acyltransferase: BMA10247_1199, BMA10247_2412.
9. Lauroyl-CoA => 2-trans-Dodecenoyl-CoA. Lauroyl-CoA + FAD <=> 2-trans-Dodecenoyl-CoA + FADH2 (R03857, EC 1.3.8.7, 1.3.8.8). Catalysed by acyl-CoA dehydrogenase: BMA10247_0436, BMA10247_2510, BMA10247_2890, BMA10247_A0278; long-chain-acyl-CoA dehydrogenase: BMA10247_2728.
10. 2-trans-Dodecenoyl-CoA <=> (S)-3-Hydroxydodecanoyl-CoA. (S)-3-Hydroxydodecanoyl-CoA <=> 2-trans-Dodecenoyl-CoA + H2O (R04170, EC 4.2.1.17). Catalysed by enoyl-CoA hydratase: BMA10247_A1899; 3-hydroxyacyl-CoA dehydrogenase / enoyl-CoA hydratase / 3-hydroxybutyryl-CoA epimerase: BMA10247_2730.
11. (S)-3-Hydroxydodecanoyl-CoA <=> 3-Oxododecanoyl-CoA. (S)-3-Hydroxydodecanoyl-CoA + NAD+ <=> 3-Oxododecanoyl-CoA + NADH + H+ (R04741, EC 1.1.1.35). Catalysed by 3-hydroxyacyl-CoA dehydrogenase / enoyl-CoA hydratase / 3-hydroxybutyryl-CoA epimerase: BMA10247_2730; 3-hydroxyacyl-CoA dehydrogenase: BMA10247_1201, BMA10247_2411, BMA10247_2809.
12. 3-Oxododecanoyl-CoA <=> Decanoyl-CoA + Acetyl-CoA. Decanoyl-CoA + Acetyl-CoA <=> CoA + 3-Oxododecanoyl-CoA (R04742, EC 2.3.1.16). Catalysed by acetyl-CoA acyltransferase: BMA10247_1199, BMA10247_2412.
13. Decanoyl-CoA => trans-Dec-2-enoyl-CoA. Decanoyl-CoA + FAD <=> trans-Dec-2-enoyl-CoA + FADH2 (R04754, EC 1.3.8.7, 1.3.8.8). Catalysed by acyl-CoA dehydrogenase: BMA10247_0436, BMA10247_2510, BMA10247_2890, BMA10247_A0278; long-chain-acyl-CoA dehydrogenase: BMA10247_2728.
14. trans-Dec-2-enoyl-CoA <=> (S)-Hydroxydecanoyl-CoA. (S)-Hydroxydecanoyl-CoA <=> trans-Dec-2-enoyl-CoA + H2O (R04744, EC 4.2.1.17). Catalysed by enoyl-CoA hydratase: BMA10247_A1899; 3-hydroxyacyl-CoA dehydrogenase / enoyl-CoA hydratase / 3-hydroxybutyryl-CoA epimerase: BMA10247_2730.
15. (S)-Hydroxydecanoyl-CoA <=> 3-Oxodecanoyl-CoA. (S)-Hydroxydecanoyl-CoA + NAD+ <=> 3-Oxodecanoyl-CoA + NADH + H+ (R04743, EC 1.1.1.35). Catalysed by 3-hydroxyacyl-CoA dehydrogenase: BMA10247_1201, BMA10247_2411, BMA10247_2809.
16. 3-Oxodecanoyl-CoA <=> Octanoyl-CoA + Acetyl-CoA. Octanoyl-CoA + Acetyl-CoA <=> CoA + 3-Oxodecanoyl-CoA (R03778, EC 2.3.1.16). Catalysed by acetyl-CoA acyltransferase: BMA10247_1199, BMA10247_2412.
17. Octanoyl-CoA => trans-Oct-2-enoyl-CoA. Octanoyl-CoA + FAD <=> trans-Oct-2-enoyl-CoA + FADH2 (R03777, EC 1.3.8.7, 1.3.8.8). Catalysed by acyl-CoA dehydrogenase: BMA10247_0436, BMA10247_2510, BMA10247_2890, BMA10247_A0278; long-chain-acyl-CoA dehydrogenase: BMA10247_2728.
18. trans-Oct-2-enoyl-CoA <=> (S)-3-Hydroxyoctanoyl-CoA. (S)-3-Hydroxyoctanoyl-CoA <=> trans-Oct-2-enoyl-CoA + H2O (R04746, EC 4.2.1.17). Catalysed by enoyl-CoA hydratase: BMA10247_A1899; 3-hydroxyacyl-CoA dehydrogenase / enoyl-CoA hydratase / 3-hydroxybutyryl-CoA epimerase: BMA10247_2730.
19. (S)-3-Hydroxyoctanoyl-CoA <=> 3-Oxooctanoyl-CoA. (S)-3-Hydroxyoctanoyl-CoA + NAD+ <=> 3-Oxooctanoyl-CoA + NADH + H+ (R04745, EC 1.1.1.35). Catalysed by 3-hydroxyacyl-CoA dehydrogenase / enoyl-CoA hydratase / 3-hydroxybutyryl-CoA epimerase: BMA10247_2730; 3-hydroxyacyl-CoA dehydrogenase: BMA10247_1201, BMA10247_2411, BMA10247_2809.
20. 3-Oxooctanoyl-CoA <=> Hexanoyl-CoA + Acetyl-CoA. Hexanoyl-CoA + Acetyl-CoA <=> CoA + 3-Oxooctanoyl-CoA (R04747, EC 2.3.1.16). Catalysed by acetyl-CoA acyltransferase: BMA10247_1199, BMA10247_2412.
21. Hexanoyl-CoA => trans-Hex-2-enoyl-CoA. Hexanoyl-CoA + FAD <=> trans-Hex-2-enoyl-CoA + FADH2 (R04751, EC 1.3.8.7, 1.3.8.8). Catalysed by acyl-CoA dehydrogenase: BMA10247_0436, BMA10247_2510, BMA10247_2890, BMA10247_A0278; long-chain-acyl-CoA dehydrogenase: BMA10247_2728.
22. trans-Hex-2-enoyl-CoA <=> (S)-Hydroxyhexanoyl-CoA. (S)-Hydroxyhexanoyl-CoA <=> trans-Hex-2-enoyl-CoA + H2O (R04749, EC 4.2.1.17). Catalysed by enoyl-CoA hydratase: BMA10247_A1899; 3-hydroxyacyl-CoA dehydrogenase / enoyl-CoA hydratase / 3-hydroxybutyryl-CoA epimerase: BMA10247_2730.
23. (S)-Hydroxyhexanoyl-CoA <=> 3-Oxohexanoyl-CoA. (S)-Hydroxyhexanoyl-CoA + NAD+ <=> 3-Oxohexanoyl-CoA + NADH + H+ (R04748, EC 1.1.1.35). Catalysed by 3-hydroxyacyl-CoA dehydrogenase / enoyl-CoA hydratase / 3-hydroxybutyryl-CoA epimerase: BMA10247_2730; 3-hydroxyacyl-CoA dehydrogenase: BMA10247_1201, BMA10247_2411, BMA10247_2809.
24. 3-Oxohexanoyl-CoA <=> Butanoyl-CoA + Acetyl-CoA. Acetyl-CoA + Butanoyl-CoA <=> CoA + 3-Oxohexanoyl-CoA (R01177, EC 2.3.1.16, 2.3.1.9). Catalysed by acetyl-CoA C-acetyltransferase: bktB (BMA10247_1076), phbA (BMA10247_1081), BMA10247_1199, BMA10247_2277, BMA10247_2729; acetyl-CoA acyltransferase: BMA10247_1199, BMA10247_2412.
25. Butanoyl-CoA <=> Crotonoyl-CoA. Butanoyl-CoA + FAD <=> FADH2 + Crotonoyl-CoA (R01175, EC 1.3.8.7). Catalysed by acyl-CoA dehydrogenase: BMA10247_0436, BMA10247_2510, BMA10247_2890, BMA10247_A0278.
26. Crotonoyl-CoA <=> (S)-3-Hydroxybutanoyl-CoA. (S)-3-Hydroxybutanoyl-CoA <=> Crotonoyl-CoA + H2O (R03026, EC 4.2.1.17). Catalysed by enoyl-CoA hydratase: BMA10247_A1899; 3-hydroxyacyl-CoA dehydrogenase / enoyl-CoA hydratase / 3-hydroxybutyryl-CoA epimerase: BMA10247_2730.
27. (S)-3-Hydroxybutanoyl-CoA <=> Acetoacetyl-CoA. (S)-3-Hydroxybutanoyl-CoA + NAD+ <=> Acetoacetyl-CoA + NADH + H+ (R01975, EC 1.1.1.35). Catalysed by 3-hydroxyacyl-CoA dehydrogenase / enoyl-CoA hydratase / 3-hydroxybutyryl-CoA epimerase: BMA10247_2730; 3-hydroxyacyl-CoA dehydrogenase: BMA10247_1201, BMA10247_2411, BMA10247_2809.
28. Acetoacetyl-CoA <=> Acetyl-CoA. 2 Acetyl-CoA <=> CoA + Acetoacetyl-CoA (R00238, EC 2.3.1.16, 2.3.1.9). Catalysed by acetyl-CoA C-acetyltransferase: bktB, phbA, BMA10247_1199, BMA10247_2277, BMA10247_2729; acetyl-CoA acyltransferase: BMA10247_1199, BMA10247_2412.

## Reaction sequence 3 (genes listed for only part of it)
1. Acetyl-CoA => Malonyl-CoA. ATP + Acetyl-CoA + HCO3- <=> ADP + Orthophosphate + Malonyl-CoA (R00742, EC 6.4.1.2). Catalysed by acetyl-CoA carboxylase, biotin carboxylase subunit: accC (BMA10247_3282), accC (BMA10247_A2158); acetyl-CoA carboxylase carboxyl transferase subunit alpha: accA (BMA10247_1430); acetyl-CoA carboxylase carboxyl transferase subunit beta: accD (BMA10247_A0532); acetyl-CoA carboxylase biotin carboxyl carrier protein: accB (BMA10247_3283), BMA10247_A2157.
2. Malonyl-CoA => Malonyl-[acyl-carrier protein]. Malonyl-CoA + Acyl-carrier protein <=> CoA + Malonyl-[acyl-carrier protein] (R01626, EC 2.3.1.39). Catalysed by [acyl-carrier-protein] S-malonyltransferase: BMA10247_0545, fabD-2 (BMA10247_1801).
3. From the substrate of step 1: Acetyl-CoA => Acetyl-[acyl-carrier protein]. Reaction R01624. No gene is listed for this step.
4. Acetyl-[acyl-carrier protein] + Malonyl-[acyl-carrier protein] => Acetoacetyl-[acp]. Reaction R04355 (fabF), as in step 1 of reaction sequence 1.
* Alternative to steps 3-4: Acetyl-CoA + Malonyl-[acyl-carrier protein] => Acetoacetyl-[acp]. Acetyl-CoA + Malonyl-[acyl-carrier protein] <=> Acetoacetyl-[acp] + CoA + CO2 (R10707, EC 2.3.1.180). Catalysed by 3-oxoacyl-[acyl-carrier-protein] synthase III: fabH (BMA10247_1802), BMA10247_3095, BMA10247_3097.

## Further reactions
* Hexadecanoic acid => Palmitoyl-CoA. ATP + Hexadecanoic acid + CoA <=> AMP + Palmitoyl-CoA + Diphosphate (R01280, EC 6.2.1.3). Catalysed by long-chain-fatty-acid---CoA ligase: BMA10247_0119, fadD (BMA10247_1035).
* Hexadecanoyl-[acp] => 3-Oxostearoyl-[acp]. Hexadecanoyl-[acp] + Malonyl-[acyl-carrier protein] <=> 3-Oxostearoyl-[acp] + Acyl-carrier protein + CO2 (R07762, EC 2.3.1.179). Catalysed by 3-oxoacyl-[acyl-carrier-protein] synthase II: fabF.
* 3-Oxostearoyl-[acp] => (3R)-3-Hydroxyoctadecanoyl-[acyl-carrier protein]. 3-Oxostearoyl-[acp] + NADPH + H+ <=> (3R)-3-Hydroxyoctadecanoyl-[acyl-carrier protein] + NADP+ (R07763, EC 1.1.1.100). Catalysed by 3-oxoacyl-[acyl-carrier protein] reductase: BMA10247_0361, tsaC, fabG, BMA10247_A0940, BMA10247_A1272.
* (3R)-3-Hydroxyoctadecanoyl-[acyl-carrier protein] => (2E)-Octadecenoyl-[acp]. (3R)-3-Hydroxyoctadecanoyl-[acyl-carrier protein] <=> (2E)-Octadecenoyl-[acp] + H2O (R07764, EC 2.3.1.-, 4.2.1.-). Catalysed by 3-hydroxyacyl-[acyl-carrier-protein] dehydratase: fabZ.
* (2E)-Octadecenoyl-[acp] => Octadecanoyl-[acyl-carrier protein]. (2E)-Octadecenoyl-[acp] + NADH + H+ <=> Octadecanoyl-[acyl-carrier protein] + NAD+ (R07765, EC 1.3.1.9). Catalysed by enoyl-[acyl-carrier protein] reductase I: fabI, BMA10247_A1486.
* Links Stearoyl-CoA and Oleoyl-CoA. Stearoyl-CoA + 2 Ferrocytochrome b5 + Oxygen + 2 H+ <=> Oleoyl-CoA + 2 Ferricytochrome b5 + 2 H2O (R02222, EC 1.14.19.1). Catalysed by stearoyl-CoA desaturase (Delta-9 desaturase): BMA10247_2107.

This pathway is Fatty acid metabolism - Burkholderia mallei NCTC 10247.
KEGG pathway bmn01212
Class: Pathway map

## Modules complete in this genome
* beta-Oxidation, acyl-CoA synthesis (M00086)
* Fatty acid biosynthesis, initiation (M00082)
* Fatty acid biosynthesis, elongation (M00083)
* beta-Oxidation (M00087)
